Pathway: Sulfur cycle - Phreatobacter cathodiphilus
KEGG pathway phr01320
Organism: Phreatobacter cathodiphilus (Prokaryotes > Bacteria > Alphaproteobacteria > Phreatobacter)
Projected from a reference pathway through KEGG orthologs, so not all of it need apply to this organism.
Class: Pathway map

Reactions:
* Sulfate => Adenylyl sulfate. ATP + Sulfate <=> Diphosphate + Adenylyl sulfate (R00529, EC 2.7.7.4). Catalysed by bifunctional enzyme CysN/CysC: cysC (C6569_10860); sulfate adenylyltransferase subunit 2: C6569_10855.
* Adenylyl sulfate => 3'-Phosphoadenylyl sulfate. ATP + Adenylyl sulfate <=> ADP + 3'-Phosphoadenylyl sulfate (R00509, EC 2.7.1.25). Catalysed by bifunctional enzyme CysN/CysC: cysC.
* Sulfite => Hydrogen sulfide. Hydrogen sulfide + 3 NADP+ + 3 H2O <=> Sulfite + 3 NADPH + 3 H+ (R00858, EC 1.8.1.2). Catalysed by sulfite reductase (NADPH) flavoprotein alpha-component: C6569_07425.
* Thiosulfate => Sulfate. Thiosulfate + 5 H2O + 8 Ferricytochrome c <=> 2 Sulfate + 8 Ferrocytochrome c + 10 H+ (R10151). Catalysed by L-cysteine S-thiosulfotransferase: soxA (C6569_04485), soxA (C6569_08435); L-cysteine S-thiosulfotransferase: soxX (C6569_04500), soxX (C6569_08430); S-sulfosulfanyl-L-cysteine sulfohydrolase: soxB (C6569_08450); sulfane dehydrogenase subunit SoxC: soxC (C6569_08455); sulfur-oxidizing protein SoxY: C6569_04495, soxY (C6569_08440); sulfur-oxidizing protein SoxZ: C6569_04490, soxZ (C6569_08445); S-disulfanyl-L-cysteine oxidoreductase SoxD: C6569_08460.
* Hydrogen sulfide => Sulfur. Hydrogen sulfide + 2 Ferricytochrome c <=> Sulfur + 2 Ferrocytochrome c + 2 H+ (R09499, EC 1.8.2.3). Catalysed by sulfide dehydrogenase [flavocytochrome c] flavoprotein chain: C6569_08475.
* Hydrogen sulfide => L-Cysteine. O-Acetyl-L-serine + Hydrogen sulfide <=> L-Cysteine + Acetate (R00897, EC 2.5.1.47). Catalysed by cysteine synthase: C6569_08320, cysK (C6569_11850).

Modules complete in this genome:
* Cysteine biosynthesis, serine => cysteine (M00021)
* Sulfur oxidation, SOX system, thiosulfate => sulfate (M00595)
